De Novo Triacylglycerol Biosynthesis TG(8:0/17:0/i-13:0) (SMP0110157, PW111200)

Organism: Bos taurus
Category: Metabolic

Summary:
A triglyceride (TG, triacylglycerol, TAG, or triacylglyceride) is an ester derived from glycerol and three fatty acids. Triglycerides are the main constituents of body fat in humans and other animals, as well as vegetable fat. They are also present in the blood to enable the bidirectional transference of adipose fat and blood glucose from the liver, and are a major component of human skin oils (Wikipedia). De novo biosynthesis of triglycerides is also known as the phosphatidic acid pathway, and it is mainly associated with the liver and adipose tissue. All membrane-localized enzymes are coloured dark green in the image. First, dihydroxyacetone phosphate (or glycerone phosphate) from glycolysis is used by the cytosolic enzyme glycerol-3-phosphate dehydrogenase [NAD(+)] to synthesize sn-glycerol 3-phosphate. Second, the mitochondrial outer membrane enzyme glycerol-3-phosphate acyltransferase esterifies an acyl-group to the sn-1 position of sn-glycerol 3-phosphate to form 1-acyl-sn-glycerol 3-phosphate (lysophosphatidic acid or LPA). The next three steps are localized to the endoplasmic reticulum membrane. The enzyme 1-acyl-sn-glycerol-3-phosphate acyltransferase converts LPA into phosphatidic acid (1,2-diacyl-sn-glycerol 3-phosphate) by esterifying an acyl-group to the sn-2 position of the glycerol backbone. Next, magnesium-dependent phosphatidate phosphatase catalyzes the conversion of phosphatidic acid into diacylglycerol. Last, the enzyme diacylglycerol O-acyltransferase synthesizes triacylglycerol from diacylglycerol and a fatty acyl-CoA.

Steps:
1. NADH + Dihydroxyacetone phosphate + Hydrogen Ion => NAD + Glycerol 3-phosphate; catalyst: Glycerol-3-phosphate dehydrogenase [NAD(+)], cytoplasmic (GPD1)
2. Octanoyl-CoA + Glycerol 3-phosphate => Coenzyme A + LPA(8:0/0:0); catalyst: Dihydroxyacetone phosphate acyltransferase (GNPAT)
3. Transport: LPA(8:0/0:0) [Mitochondrial Outer Membrane] => LPA(8:0/0:0) [Endoplasmic Reticulum Membrane]
4. LPA(8:0/0:0) + Heptadecanoyl-CoA => Coenzyme A + PA(8:0/17:0); catalyst: 1-acyl-sn-glycerol-3-phosphate acyltransferase alpha (AGPAT1)
5. Water + PA(8:0/17:0) => Phosphate + DG(8:0/17:0/0:0); catalyst: Lipin 1 (LPIN1)
6. Isotridecanoyl-CoA + DG(8:0/17:0/0:0) => Coenzyme A + TG(8:0/17:0/i-13:0); catalyst: Diacylglycerol O-acyltransferase 1 (DGAT1)

Linked pathways:
Glycolysis via Dihydroxyacetone phosphate

Proteins:
Glycerol-3-phosphate dehydrogenase [NAD(+)], cytoplasmic (GPD1, Q5EA88); Dihydroxyacetone phosphate acyltransferase (GNPAT, A4IF87); Lipin 1 (LPIN1, E1BPE8); Diacylglycerol O-acyltransferase 1 (DGAT1, Q8MK44); 1-acyl-sn-glycerol-3-phosphate acyltransferase alpha (AGPAT1, Q95JH2)

Metabolites:
Coenzyme A; DG(8:0/17:0/0:0); Dihydroxyacetone phosphate; Glycerol 3-phosphate; Heptadecanoyl-CoA; Hydrogen Ion; Isotridecanoyl-CoA; LPA(8:0/0:0); NAD; NADH; Octanoyl-CoA; PA(8:0/17:0); Phosphate; TG(8:0/17:0/i-13:0); Water